Salmonella_typhimurium_LT2_SEED_model (yw595/SEED): Thiamin biosynthesis
Organism: Salmonella enterica subsp. enterica serovar Typhimurium str. LT2
7 reactions and 6 genes.

1. 4-amino-5-hydroxymethyl-2-methylpyrimidine synthetase
   H2O + AIR <-> 0.5 O2 + Phosphate + 2 H+ + Glycolaldehyde + Toxopyrimidine  (cytosol)
   Genes: peg.4006

2. ATP:4-amino-5-hydroxymethyl-2-methylpyrimidine 5-phosphotransferase, EC 2.7.1.49
   ATP + Toxopyrimidine <-> ADP + 4-Amino-5-phosphomethyl-2-methylpyrimidine  (cytosol)
   Genes: peg.2071

3. ATP:4-amino-2-methyl-5-phosphomethylpyrimidine phosphotransferase, EC 2.7.4.7
   ATP + 4-Amino-5-phosphomethyl-2-methylpyrimidine <-> ADP + 4-Amino-2-methyl-5-diphosphomethylpyrimidine  (cytosol)
   Genes: peg.2071

4. 2-Methyl-4-amino-5-hydroxymethylpyrimidine-diphosphate:4-methyl-5-, EC 2.5.1.3
   H+ + 4-Methyl-5--2-phosphoethyl-thiazole + 4-Amino-2-methyl-5-diphosphomethylpyrimidine <-> PPi + Thiamine phosphate  (cytosol)
   Genes: peg.4005

5. ATP:thiamin-phosphate phosphotransferase, EC 2.7.4.16
   ATP + Thiamine phosphate <-> ADP + TPP  (cytosol)
   Genes: peg.404

6. ATP:thiamine phosphotransferase, EC 2.7.1.89
   ATP + Thiamin <-> ADP + Thiamine phosphate  (cytosol)
   Genes: peg.1169

7. ATP:4-methyl-5-(2-hydroxyethyl)-thiazole 2-phosphotransferase, EC 2.7.1.50
   ATP + 4-Methyl-5--2-hydroxyethyl-thiazole <-> ADP + 4-Methyl-5--2-phosphoethyl-thiazole  (cytosol)
   Genes: peg.2072

Genes: peg.4006, peg.2071, peg.404, peg.4005, peg.1169, peg.2072